EromaleaeSJ2008 (maureencarey/paradigm): Methylglyoxal Metabolism
Organism: an organism or community that the file does not name
4 reactions and 2 genes.
The model file names no subsystems; reactions are grouped by the subsystem or pathway that their identifiers have in BiGG, VMH, KEGG or MetaCyc, so a group may be only a fragment of its pathway.

- H+ + Methylglyoxal + NADPH → L-Lactaldehyde + NADP+ in the cytosol. L-Lactaldehyde:NADP+ 1-oxidoreductase (EC 1.2.1.49, 1.1.1.283), encoded by EROM_010770-t26_1-p1. Rhea 21750, 21751; KEGG R02260; MetaNetX MNXR101010.
- H+ + Methylglyoxal + NADPH → Acetol cytosol + NADP+ in the cytosol. Aldose reductase (methylglyoxal) (EC 1.1.1.-), encoded by EROM_010770-t26_1-p1. Rhea 27989, 27986; KEGG R02528; MetaNetX MNXR95788.
- H2O + (R)-S-Lactoylglutathione → Reduced glutathione + H+ + D-Lactate in the cytosol. Hydroxyacylglutathione hydrolase (EC 3.1.2.6), encoded by EROM_020500-t26_1-p1. Rhea 25245, 25248; KEGG R01736; MetaNetX MNXR100353.
- Reduced glutathione + Methylglyoxal → (R)-S-Lactoylglutathione in the cytosol. Lactoylglutathione lyase (EC 4.4.1.5), no gene assigned. Rhea 19070, 19072; KEGG R02530; MetaNetX MNXR100355.